Pentose phosphate pathway - Acinetobacter baumannii AYE
KEGG pathway aby00030
Organism: Acinetobacter baumannii AYE (Prokaryotes > Bacteria > other Gammaproteobacteria > Acinetobacter)
Genes are placed on KEGG's reference pathway by orthology. The organism may not use every step.
Class: Metabolism > Carbohydrate metabolism

[Pentose phosphate pathway, non-oxidative phase, fructose-6P => ribose-5P (module M00007, complete in this genome)]
(1) D-Fructose 6-phosphate + D-Glyceraldehyde 3-phosphate <=> D-Erythrose 4-phosphate + D-Xylulose 5-phosphate (R01067, EC 2.2.1.1). Catalysed by transketolase: tkt (ABAYE2116), ABAYE2823, ABAYE2824.
(2) D-Erythrose 4-phosphate + D-Fructose 6-phosphate <=> Sedoheptulose 7-phosphate + D-Glyceraldehyde 3-phosphate. Sedoheptulose 7-phosphate + D-Glyceraldehyde 3-phosphate <=> D-Erythrose 4-phosphate + D-Fructose 6-phosphate (R08575, EC 2.2.1.2). Catalysed by transaldolase: tal (ABAYE1510).
(3) Sedoheptulose 7-phosphate + D-Glyceraldehyde 3-phosphate <=> D-Ribose 5-phosphate + D-Xylulose 5-phosphate (R01641, EC 2.2.1.1). Catalysed by transketolase: tkt, ABAYE2823, ABAYE2824.
(4) D-Xylulose 5-phosphate <=> D-Ribulose 5-phosphate. D-Ribulose 5-phosphate <=> D-Xylulose 5-phosphate (R01529, EC 5.1.3.1). Catalysed by ribulose-phosphate 3-epimerase: rpe (ABAYE3114).
(5) D-Ribulose 5-phosphate <=> D-Ribose 5-phosphate. D-Ribose 5-phosphate <=> D-Ribulose 5-phosphate (R01056, EC 5.3.1.6). Catalysed by ribose 5-phosphate isomerase A: rpiA (ABAYE1650).

[Pentose phosphate pathway (Pentose phosphate cycle) (module M00004, partly present)]
(1) beta-D-Glucose 6-phosphate => D-Glucono-1,5-lactone 6-phosphate. Reaction R02736 or R10907. No gene is listed for this step.
(2) D-Glucono-1,5-lactone 6-phosphate => 6-Phospho-D-gluconate. D-Glucono-1,5-lactone 6-phosphate + H2O <=> 6-Phospho-D-gluconate (R02035, EC 3.1.1.31). Catalysed by 6-phosphogluconolactonase: ABAYE1524.
(3) 6-Phospho-D-gluconate => D-Ribulose 5-phosphate. Reaction R01528 or R10221. No gene is listed for this step.
(4) D-Ribulose 5-phosphate <=> D-Xylulose 5-phosphate. Reaction R01529 (rpe), as in step 4 of module M00007.
(5) From the product of step 3: D-Ribulose 5-phosphate <=> D-Ribose 5-phosphate. Reaction R01056 (rpiA), as in step 5 of module M00007.
(6) D-Ribose 5-phosphate + D-Xylulose 5-phosphate <=> Sedoheptulose 7-phosphate + D-Glyceraldehyde 3-phosphate. Reaction R01641 (tkt, ABAYE2823, ABAYE2824), as in step 3 of module M00007.
(7) Sedoheptulose 7-phosphate + D-Glyceraldehyde 3-phosphate <=> D-Erythrose 4-phosphate + D-Fructose 6-phosphate. Reaction R08575 (tal), as in step 2 of module M00007.
(8) D-Erythrose 4-phosphate + D-Xylulose 5-phosphate <=> D-Fructose 6-phosphate + D-Glyceraldehyde 3-phosphate. Reaction R01067 (tkt, ABAYE2823, ABAYE2824), as in step 1 of module M00007.
(9) D-Fructose 6-phosphate <=> alpha-D-Glucose 6-phosphate. alpha-D-Glucose 6-phosphate <=> D-Fructose 6-phosphate (R13199, EC 5.3.1.9). Catalysed by glucose-6-phosphate isomerase: pgi (ABAYE3801).
(10) alpha-D-Glucose 6-phosphate <=> beta-D-Glucose 6-phosphate (R02739, EC 5.3.1.9). Catalysed by glucose-6-phosphate isomerase: pgi.

[Entner-Doudoroff pathway, glucose-6P => glyceraldehyde-3P + pyruvate (module M00008, partly present)]
(1) beta-D-Glucose 6-phosphate => D-Glucono-1,5-lactone 6-phosphate. Reaction R02736. No gene is listed for this step.
(2) D-Glucono-1,5-lactone 6-phosphate => 6-Phospho-D-gluconate. Reaction R02035 (ABAYE1524), as in step 2 of module M00004.
(3) 6-Phospho-D-gluconate => 2-Dehydro-3-deoxy-6-phospho-D-gluconate. 6-Phospho-D-gluconate <=> 2-Dehydro-3-deoxy-6-phospho-D-gluconate + H2O (R02036, EC 4.2.1.12). Catalysed by phosphogluconate dehydratase: edd (ABAYE3281).
(4) 2-Dehydro-3-deoxy-6-phospho-D-gluconate <=> D-Glyceraldehyde 3-phosphate + Pyruvate (R05605, EC 4.1.2.14). Catalysed by 2-dehydro-3-deoxyphosphogluconate aldolase / (4S)-4-hydroxy-2-oxoglutarate aldolase: eda (ABAYE3280).

[Further reactions]
D-Fructose 1,6-bisphosphate <=> D-Glyceraldehyde 3-phosphate. D-Fructose 1,6-bisphosphate <=> Glycerone phosphate + D-Glyceraldehyde 3-phosphate (R01068, EC 4.1.2.13). Catalysed by fructose-bisphosphate aldolase, class II: fda (ABAYE2088).
D-Ribose 5-phosphate <=> 5-Phospho-alpha-D-ribose 1-diphosphate. ATP + D-Ribose 5-phosphate <=> AMP + 5-Phospho-alpha-D-ribose 1-diphosphate (R01049, EC 2.7.6.1). Catalysed by ribose-phosphate pyrophosphokinase: ABAYE1789, prs (ABAYE2981).
D-Glyceraldehyde 3-phosphate => 3-Phospho-D-glycerate. D-Glyceraldehyde 3-phosphate + NADP+ + H2O <=> 3-Phospho-D-glycerate + NADPH + H+ (R01058, EC 1.2.1.9). Catalysed by glyceraldehyde-3-phosphate dehydrogenase (NADP+): ABAYE3277.
D-Fructose 1,6-bisphosphate => D-Fructose 6-phosphate. D-Fructose 1,6-bisphosphate + H2O <=> D-Fructose 6-phosphate + Orthophosphate (R00762, EC 3.1.3.11). Catalysed by fructose-1,6-bisphosphatase I: fbp (ABAYE0899).
alpha-D-Glucose 6-phosphate <=> beta-D-Fructose 6-phosphate (R02740, EC 5.3.1.9). Catalysed by glucose-6-phosphate isomerase: pgi.
D-Gluconic acid => 6-Phospho-D-gluconate. ATP + D-Gluconic acid <=> ADP + 6-Phospho-D-gluconate (R01737, EC 2.7.1.12). Catalysed by gluconokinase: gntK (ABAYE3278).
D-Gluconic acid <=> 2-Keto-D-gluconic acid. D-Gluconic acid + NADP+ <=> 2-Keto-D-gluconic acid + NADPH + H+ (R01739, EC 1.1.1.215). Catalysed by glyoxylate/hydroxypyruvate/2-ketogluconate reductase: tkrA (ABAYE1283).
alpha-D-Ribose 1-phosphate <=> D-Ribose 5-phosphate (R01057, EC 5.4.2.2). Catalysed by phosphomannomutase / phosphoglucomutase: algC (ABAYE2928).
D-Glucose => D-Glucono-1,5-lactone. D-Glucose + Ubiquinone <=> D-Glucono-1,5-lactone + Ubiquinol (R06620, EC 1.1.5.2). Catalysed by quinoprotein glucose dehydrogenase: gcd (ABAYE0633), gdhB (ABAYE1605), gdhB (ABAYE1751).

[Modules complete in this genome]
PRPP biosynthesis, ribose-5P => PRPP (M00005)
Pentose phosphate pathway, non-oxidative phase, fructose-6P => ribose-5P (M00007)
